One subsystem of panmodel (Chrats-Melkonian/mi_cheese), a genome-scale metabolic model of an organism or community that the file does not name: 74 reactions and 32 genes.
The model file names no subsystems; reactions are grouped by the subsystem or pathway that their identifiers have in BiGG, VMH, KEGG or MetaCyc, so a group may be only a fragment of its pathway.

1. Adenosine deaminase, EC 3.5.4.4
   Adenosine + H2O + H+ → Inosine + Ammonium  (cytosol)
   Genes: OG1491 or OG670

2. Purine-nucleoside phosphorylase (Inosine), EC 2.4.2.1, 2.4.2.15
   Inosine + Phosphate ⇌ Hypoxanthine + Alpha-D-Ribose 1-phosphate  (cytosol)
   Genes: OG1350

3. Hypoxanthine phosphoribosyltransferase (Hypoxanthine), EC 2.4.2.8
   Hypoxanthine + 5-Phospho-alpha-D-ribose 1-diphosphate → IMP C10H11N4O8P + Diphosphate  (cytosol)
   Genes: OG1123 or OG1214

4. Purine-nucleoside phosphorylase (Deoxyinosine), EC 2.4.2.1, 2.4.2.4
   Deoxyinosine + Phosphate ⇌ 2-Deoxy-D-ribose 1-phosphate + Hypoxanthine  (cytosol)
   Genes: OG1350

5. Deoxyuridine phosphorylase, EC 2.4.2.1, 2.4.2.2, 2.4.2.3
   Deoxyuridine + Phosphate ⇌ 2-Deoxy-D-ribose 1-phosphate + Uracil  (cytosol)
   Genes: OG361

6. Purine-nucleoside phosphorylase (Deoxyadenosine), EC 2.4.2.1
   Deoxyadenosine + Phosphate ⇌ 2-Deoxy-D-ribose 1-phosphate + Adenine  (cytosol)
   Genes: OG1350

7. Purine-nucleoside phosphorylase (Deoxyguanosine), EC 2.4.2.1, 2.4.2.4
   Deoxyguanosine + Phosphate ⇌ 2-Deoxy-D-ribose 1-phosphate + Guanine  (cytosol)
   Genes: OG1350

8. Thymidine phosphorylase, EC 2.4.2.2, 2.4.2.4
   Phosphate + Thymidine C10H14N2O5 ⇌ 2-Deoxy-D-ribose 1-phosphate + Thymine C5H6N2O2  (cytosol)
   Genes: OG651

9. Guanine phosphoribosyltransferase, EC 2.4.2.22, 2.4.2.7, 2.4.2.8
   Guanine + 5-Phospho-alpha-D-ribose 1-diphosphate → GMP C10H12N5O8P + Diphosphate  (cytosol)
   Genes: OG1123 or OG1214

10. Guanylate kinase (GMP:ATP), EC 2.7.4.8
   ATP C10H12N5O13P3 + GMP C10H12N5O8P ⇌ ADP C10H12N5O10P2 + GDP C10H12N5O11P2  (cytosol)
   Genes: OG1380

11. Purine-nucleoside phosphorylase (Guanosine), EC 2.4.2.1, 2.4.2.15
   Guanosine + Phosphate ⇌ Guanine + Alpha-D-Ribose 1-phosphate  (cytosol)
   Genes: OG1350

12. Purine-nucleoside phosphorylase (Adenosine), EC 2.4.2.1
   Adenosine + Phosphate ⇌ Adenine + Alpha-D-Ribose 1-phosphate  (cytosol)
   Genes: OG1350

13. Adenine phosphoribosyltransferase, EC 2.4.2.7, 2.4.2.8
   Adenine + 5-Phospho-alpha-D-ribose 1-diphosphate → AMP C10H12N5O7P + Diphosphate  (cytosol)
   Genes: OG1059

14. Purine-nucleoside phosphorylase (Xanthosine), EC 2.4.2.-, 2.4.2.1
   Phosphate + Xanthosine ⇌ Alpha-D-Ribose 1-phosphate + Xanthine  (cytosol)
   Genes: OG1350

15. Pyrimidine-nucleoside phosphorylase (uracil), EC 2.4.2.2, 2.4.2.3
   Phosphate + Uridine ⇌ Alpha-D-Ribose 1-phosphate + Uracil  (cytosol)
   Genes: OG361

16. Uracil phosphoribosyltransferase, EC 2.4.2.9
   5-Phospho-alpha-D-ribose 1-diphosphate + Uracil → Diphosphate + UMP C9H11N2O9P  (cytosol)
   Genes: OG1672

17. UMP kinase, EC 2.7.4.14, 2.7.4.22, 2.7.4.4
   ATP C10H12N5O13P3 + UMP C9H11N2O9P → ADP C10H12N5O10P2 + UDP C9H11N2O12P2  (cytosol)
   Genes: OG1565

18. Nucleoside-diphosphate kinase (ATP:UDP), EC 2.7.4.6
   ATP C10H12N5O13P3 + UDP C9H11N2O12P2 ⇌ ADP C10H12N5O10P2 + UTP C9H11N2O15P3  (cytosol)

19. Ribonucleoside triphosphate reductase  UTP, EC 1.17.4.2
   Reduced thioredoxin + UTP C9H11N2O15P3 → DUTP C9H11N2O14P3 + H2O + Oxidized thioredoxin  (cytosol)
   Genes: OG1047 or OG1209

20. Nucleoside-diphosphate kinase (ATP:dUDP), EC 2.7.4.6
   ATP C10H12N5O13P3 + DUDP C9H11N2O11P2 ⇌ ADP C10H12N5O10P2 + DUTP C9H11N2O14P3  (cytosol)

21. DUTP diphosphatase, EC 3.6.1.-, 3.6.1.23, 3.6.1.9
   DUTP C9H11N2O14P3 + H2O → DUMP C9H11N2O8P + H+ + Diphosphate  (cytosol)
   Genes: OG1684 or OG4371

22. Thymidylate synthase, EC 2.1.1.45
   DUMP C9H11N2O8P + 5,10-Methylenetetrahydrofolate → 7,8-Dihydrofolate + DTMP C10H13N2O8P  (cytosol)
   Genes: OG1598

23. DTMP kinase, EC 2.7.4.12, 2.7.4.13, 2.7.4.9
   ATP C10H12N5O13P3 + DTMP C10H13N2O8P ⇌ ADP C10H12N5O10P2 + DTDP C10H13N2O11P2  (cytosol)
   Genes: OG1612

24. Nucleoside-diphosphate kinase (ATP:dTDP), EC 2.7.4.6
   ATP C10H12N5O13P3 + DTDP C10H13N2O11P2 ⇌ ADP C10H12N5O10P2 + DTTP C10H13N2O14P3  (cytosol)

25. Uridylate kinase (dUMP), EC 2.7.4.13, 2.7.4.4, 2.7.4.9
   ATP C10H12N5O13P3 + DUMP C9H11N2O8P → ADP C10H12N5O10P2 + DUDP C9H11N2O11P2  (cytosol)
   Genes: OG1565

26. Ribonucleoside-triphosphate reductase (UTP) (flavodoxin)
   2 Flavodoxin reduced + 2 H+ + UTP C9H11N2O15P3 → DUTP C9H11N2O14P3 + 2 Flavodoxin semi oxidized + H2O  (cytosol)
   Genes: OG1047

27. Ribonucleoside-diphosphate reductase (UDP), EC 1.17.4.1
   Reduced thioredoxin + UDP C9H11N2O12P2 → DUDP C9H11N2O11P2 + H2O + Oxidized thioredoxin  (cytosol)
   Genes: OG1210 and OG1212

28. Ribonucleoside-diphosphate reductase (UDP) (glutaredoxin)
   Glutaredoxin (reduced) + UDP C9H11N2O12P2 → DUDP C9H11N2O11P2 + Glutaredoxin (oxidized) + H2O  (cytosol)
   Genes: OG1210 and OG1212

29. Xanthine phosphoribosyltransferase, EC 2.4.2.22, 2.4.2.8
   5-Phospho-alpha-D-ribose 1-diphosphate + Xanthine → Diphosphate + Xanthosine 5'-phosphate  (cytosol)
   Genes: OG1157

30. Adenylate kinase, EC 2.7.4.3
   AMP C10H12N5O7P + ATP C10H12N5O13P3 ⇌ 2 ADP C10H12N5O10P2  (cytosol)
   Genes: OG1421

31. ADPribose diphosphatase, EC 3.6.1.13
   ADPribose C15H21N5O14P2 + H2O → AMP C10H12N5O7P + 2 H+ + Alpha-D-Ribose 5-phosphate  (cytosol)
   Genes: OG417 or OG431

32. Cytosine deaminase, EC 3.5.4.1
   Cytosine + H2O + H+ → Ammonium + Uracil  (cytosol)
   Genes: OG1491

33. Cytidine deaminase, EC 3.5.4.5
   Cytidine + H2O + H+ → Ammonium + Uridine  (cytosol)
   Genes: OG647

34. Uridine kinase  ATPUridine, EC 2.7.1.213, 2.7.1.48
   ATP C10H12N5O13P3 + Uridine → ADP C10H12N5O10P2 + H+ + UMP C9H11N2O9P  (cytosol)
   Genes: OG1135

35. Uridine kinase (GTP:Uridine), EC 2.7.1.48
   GTP C10H12N5O14P3 + Uridine → GDP C10H12N5O11P2 + H+ + UMP C9H11N2O9P  (cytosol)
   Genes: OG1135

36. ATP:cytidine 5'-phosphotransferase, EC 2.7.1.213, 2.7.1.48
   ATP C10H12N5O13P3 + Cytidine → ADP C10H12N5O10P2 + CMP C9H12N3O8P + H+  (cytosol)
   Genes: OG1135

37. Cytidylate kinase (CMP), EC 2.7.4.14, 2.7.4.25
   ATP C10H12N5O13P3 + CMP C9H12N3O8P ⇌ ADP C10H12N5O10P2 + CDP C9H12N3O11P2  (cytosol)
   Genes: OG452

38. Nucleoside-diphosphate kinase (ATP:CDP), EC 2.7.4.6
   ATP C10H12N5O13P3 + CDP C9H12N3O11P2 ⇌ ADP C10H12N5O10P2 + CTP C9H12N3O14P3  (cytosol)
   Genes: OG1638

39. Ribonucleoside triphosphate reductase  CTP, EC 1.17.4.2
   CTP C9H12N3O14P3 + Reduced thioredoxin → DCTP C9H12N3O13P3 + H2O + Oxidized thioredoxin  (cytosol)
   Genes: OG1047 or OG1209

40. Nucleoside-diphosphate kinase (ATP:dCDP), EC 2.7.4.6
   ATP C10H12N5O13P3 + DCDP C9H12N3O10P2 ⇌ ADP C10H12N5O10P2 + DCTP C9H12N3O13P3  (cytosol)

41. Ribonucleoside-triphosphate reductase (CTP) (flavodoxin)
   CTP C9H12N3O14P3 + 2 Flavodoxin reduced + 2 H+ → DCTP C9H12N3O13P3 + 2 Flavodoxin semi oxidized + H2O  (cytosol)
   Genes: OG1047

42. Ribonucleoside-diphosphate reductase (CDP), EC 1.17.4.1
   CDP C9H12N3O11P2 + Reduced thioredoxin → DCDP C9H12N3O10P2 + H2O + Oxidized thioredoxin  (cytosol)
   Genes: OG1210 and OG1212

43. Cytidylate kinase (dCMP), EC 2.7.4.13, 2.7.4.14, 2.7.4.25
   ATP C10H12N5O13P3 + DCMP C9H12N3O7P ⇌ ADP C10H12N5O10P2 + DCDP C9H12N3O10P2  (cytosol)
   Genes: OG452

44. Ribonucleoside-diphosphate reductase (CDP) (glutaredoxin)
   CDP C9H12N3O11P2 + Glutaredoxin (reduced) → DCDP C9H12N3O10P2 + Glutaredoxin (oxidized) + H2O  (cytosol)
   Genes: OG1210 and OG1212

45. Cytidine kinase (GTP), EC 2.7.1.213, 2.7.1.48
   Cytidine + GTP C10H12N5O14P3 → CMP C9H12N3O8P + GDP C10H12N5O11P2 + H+  (cytosol)
   Genes: OG1135

46. Deoxyadenosine deaminase, EC 3.5.4.4
   Deoxyadenosine + H2O + H+ → Deoxyinosine + Ammonium  (cytosol)
   Genes: OG670

47. Deoxyadenylate kinase, EC 2.7.4.11, 2.7.4.13, 2.7.4.3
   ATP C10H12N5O13P3 + DAMP C10H12N5O6P ⇌ ADP C10H12N5O10P2 + DADP C10H12N5O9P2  (cytosol)
   Genes: OG1421

48. Nucleoside-diphosphate kinase (ATP:dADP), EC 2.7.4.6
   ATP C10H12N5O13P3 + DADP C10H12N5O9P2 ⇌ ADP C10H12N5O10P2 + DATP C10H12N5O12P3  (cytosol)

49. DATP amine hydrolysis (spontaneous)
   DATP C10H12N5O12P3 + H2O + H+ → DITP(4-) + Ammonium  (cytosol)
   Genes: none (spontaneous)

50. Nucleoside triphosphate pyrophosphorylase (ditp), EC 3.6.1.-, 3.6.1.66
   DITP(4-) + H2O → DIMP C10H12N4O7P + H+ + Diphosphate  (cytosol)
   Genes: OG636

51. Deoxycytidine deaminase, EC 3.5.4.5
   Deoxycytidine + H2O + H+ → Deoxyuridine + Ammonium  (cytosol)
   Genes: OG647

52. Deoxyuridine kinase (ATP:Deoxyuridine), EC 2.7.1.145, 2.7.1.21
   ATP C10H12N5O13P3 + Deoxyuridine → ADP C10H12N5O10P2 + DUMP C9H11N2O8P + H+  (cytosol)
   Genes: OG1464

53. Nucleoside-diphosphate kinase (ATP:GDP), EC 2.7.4.6
   ATP C10H12N5O13P3 + GDP C10H12N5O11P2 ⇌ ADP C10H12N5O10P2 + GTP C10H12N5O14P3  (cytosol)
   Genes: OG1638

54. Nicotinate-nucleotide adenylyltransferase, EC 2.7.7.1, 2.7.7.18
   ATP C10H12N5O13P3 + H+ + Nicotinate D-ribonucleotide → Deamino-NAD+ + Diphosphate  (cytosol)
   Genes: OG1740 or OG531

55. Ribonucleoside-diphosphate reductase (ADP), EC 1.17.4.1
   ADP C10H12N5O10P2 + Reduced thioredoxin → DADP C10H12N5O9P2 + H2O + Oxidized thioredoxin  (cytosol)
   Genes: OG1210 and OG1212

56. Ribonucleoside-diphosphate reductase (GDP), EC 1.17.4.1
   GDP C10H12N5O11P2 + Reduced thioredoxin → DGDP C10H12N5O10P2 + H2O + Oxidized thioredoxin  (cytosol)
   Genes: OG1210 and OG1212

57. Nucleoside-diphosphate kinase (ATP:dGDP), EC 2.7.4.6
   ATP C10H12N5O13P3 + DGDP C10H12N5O10P2 ⇌ ADP C10H12N5O10P2 + DGTP C10H12N5O13P3  (cytosol)

58. Deoxyguanylate kinase (dGMP:ATP), EC 2.7.4.12, 2.7.4.13, 2.7.4.8
   ATP C10H12N5O13P3 + DGMP C10H12N5O7P ⇌ ADP C10H12N5O10P2 + DGDP C10H12N5O10P2  (cytosol)
   Genes: OG1380

59. Ribonucleoside triphosphate reductase  ATP, EC 1.17.4.2
   ATP C10H12N5O13P3 + Reduced thioredoxin → DATP C10H12N5O12P3 + H2O + Oxidized thioredoxin  (cytosol)
   Genes: OG1047 or OG1209

60. Ribonucleoside triphosphate reductase  GTP, EC 1.17.4.2
   GTP C10H12N5O14P3 + Reduced thioredoxin → DGTP C10H12N5O13P3 + H2O + Oxidized thioredoxin  (cytosol)
   Genes: OG1047 or OG1209

61. Thymidine kinase (ATP:thymidine), EC 2.7.1.145, 2.7.1.21
   ATP C10H12N5O13P3 + Thymidine C10H14N2O5 → ADP C10H12N5O10P2 + DTMP C10H13N2O8P + H+  (cytosol)
   Genes: OG1464

62. Adentylate kinase (GTP), EC 2.7.4.10, 2.7.4.4
   AMP C10H12N5O7P + GTP C10H12N5O14P3 ⇌ ADP C10H12N5O10P2 + GDP C10H12N5O11P2  (cytosol)
   Genes: OG1421

63. Adenosine kinase, EC 2.7.1.20, 2.7.1.74
   Adenosine + ATP C10H12N5O13P3 → ADP C10H12N5O10P2 + AMP C10H12N5O7P + H+  (cytosol)
   Genes: OG1421

64. Ap4A synthetase, EC 2.7.7
   2 ATP C10H12N5O13P3 + H+ → P1,P4-Bis(5'-adenosyl) tetraphosphate + Diphosphate  (cytosol)
   Genes: OG1581

65. ATP amine hydrolysis (spontaneous), EC 3.5.4.17, 3.5.4.18
   ATP C10H12N5O13P3 + H2O + H+ → ITP C10H11N4O14P3 + Ammonium  (cytosol)
   Genes: none (spontaneous)

66. Adentylate kinase (ITP)
   AMP C10H12N5O7P + ITP C10H11N4O14P3 ⇌ ADP C10H12N5O10P2 + IDP C10H11N4O11P2  (cytosol)
   Genes: OG1421

67. Nucleoside triphosphate pyrophosphorylase (itp), EC 3.6.1.-, 3.6.1.8, 3.6.1.9
   H2O + ITP C10H11N4O14P3 → H+ + IMP C10H11N4O8P + Diphosphate  (cytosol)
   Genes: OG636

68. Carbamate deaminase, EC 3.5.1.110, 4.2.1.104
   Carbamate + 2 H+ → CO2 + Ammonium  (cytosol)
   Genes: none (spontaneous)

69. GTP amine hydrolysis (spontaneous)
   GTP C10H12N5O14P3 + H2O + H+ → Ammonium + XTP  (cytosol)
   Genes: none (spontaneous)

70. Nucleoside triphosphate pyrophosphorylase (xtp), EC 3.6.1.-, 3.6.1.66
   H2O + XTP → H+ + Diphosphate + Xanthosine 5'-phosphate  (cytosol)
   Genes: OG636

71. Ribonucleoside-diphosphate reductase (ADP) (glutaredoxin)
   ADP C10H12N5O10P2 + Glutaredoxin (reduced) → DADP C10H12N5O9P2 + Glutaredoxin (oxidized) + H2O  (cytosol)
   Genes: OG1210 and OG1212

72. Ribonucleoside-diphosphate reductase (GDP) (glutaredoxin)
   GDP C10H12N5O11P2 + Glutaredoxin (reduced) → DGDP C10H12N5O10P2 + Glutaredoxin (oxidized) + H2O  (cytosol)
   Genes: OG1210 and OG1212

73. Ribonucleoside-triphosphate reductase (ATP) (flavodoxin)
   ATP C10H12N5O13P3 + 2 Flavodoxin reduced + 2 H+ → DATP C10H12N5O12P3 + 2 Flavodoxin semi oxidized + H2O  (cytosol)
   Genes: OG1047

74. Ribonucleoside-triphosphate reductase (GTP) (flavodoxin)
   2 Flavodoxin reduced + GTP C10H12N5O14P3 + 2 H+ → DGTP C10H12N5O13P3 + 2 Flavodoxin semi oxidized + H2O  (cytosol)
   Genes: OG1047

Genes: OG1491, OG670, OG1421, OG417, OG431, OG1059, OG647, OG1135, OG452, OG1612, OG1464, OG361, OG1684, OG4371, OG1380, OG1123, OG1214, OG1638, OG1740, OG531, OG1350, OG1210, OG1212, OG1047, OG1209, OG651, OG1598, OG1565, OG1672, OG1157, OG1581, OG636

Subsystem: Nucleotide Salvage Pathway